Path2Models BMID000000140729: Carbon fixation pathways in prokaryotes
Organism: Methanococcus maripaludis (strain C6 / ATCC BAA-1332)
20 reactions and 49 genes.
The model assigns no subsystems; reactions are grouped by the KEGG pathway of their KEGG reaction, so a group may be only a fragment of its pathway. Arrows are two-way because the pipeline did not curate directions.

1. Succinate:CoA ligase (ADP-forming) (MNXR4958_i), EC 6.2.1.4, 6.2.1.5
   ADP + phosphate + succinyl-CoA(5-) ⇌ CoA + succinate(2-) + ATP  (intracellular)
   Genes: MmarC6_1562 or MmarC6_1700
   KEGG R00405

2. Succinate:(acceptor) oxidoreductase (MNXR55430_i), EC 1.3.5.1, 1.3.99.1
   H(+) + succinate(2-) + FAD ⇌ H(+) + FADH2 + fumarate(2-)  (intracellular)
   Genes: MmarC6_1397 or MmarC6_1592
   KEGG R00408

3. (S)-malate hydro-lyase (fumarate-forming) (MNXR2338_i), EC 4.2.1.2
   H2O + fumarate(2-) ⇌ (S)-malate  (intracellular)
   Genes: MmarC6_0822 or MmarC6_1122 or MetaCyc_GHN2_831_MONOMER
   KEGG R01082

4. (S)-malate:NAD+ oxidoreductase (MNXR3464_i), EC 1.1.1.299, 1.1.1.37, 1.1.1.38
   H(+) + NADH(2-) + oxaloacetate ⇌ NAD(+) + (S)-malate  (intracellular)
   Genes: MmarC6_0244 or MetaCyc_GHN2_245_MONOMER
   KEGG R00342

5. succinyl-CoA:malate CoA-transferase (MNXR14596_i), EC 2.8.3.-
   succinyl-CoA(5-) + (S)-malate ⇌ (S)-malyl-CoA + succinate(2-)  (intracellular)
   Genes: MmarC6_1562 or MmarC6_1700
   KEGG R00406

6. Acetyl-CoA:acetyl-CoA C-acetyltransferase (MNXR341_i), EC 2.3.1.16, 2.3.1.9
   CoA + acetoacetyl-CoA(4-) ⇌ 2 acetyl-CoA(4-)  (intracellular)
   Genes: MmarC6_1460
   KEGG R00238

7. pyruvate:ferredoxin 2-oxidoreductase (CoA-acetylating) (MNXR56605_i), EC 1.2.7.-, 1.2.7.1
   H(+) + CO(2) + reduced ferredoxin + acetyl-CoA(4-) ⇌ CoA + oxidized ferredoxin + pyruvate  (intracellular)
   Genes: MmarC6_1167 or MmarC6_1168 or MmarC6_1169 or MmarC6_1170 or MmarC6_1341 or MetaCyc_GHN2_1206_MONOMER or MetaCyc_GHN2_1208_MONOMER or MetaCyc_GHN2_1448_MONOMER or MetaCyc_GHN2_1205_MONOMER
   KEGG R01196

8. 2-oxoglutarate:ferredoxin oxidoreductase (decarboxylating) (MNXR3972_i), EC 1.2.7.3
   2 H(+) + CO(2) + 2 reduced ferredoxin + succinyl-CoA(5-) ⇌ CoA + 2 oxidized ferredoxin + 2-oxoglutarate  (intracellular)
   Genes: MmarC6_0645 or MmarC6_0646 or MmarC6_0946 or MmarC6_0984 or MmarC6_1357 or MmarC6_1358 or MmarC6_1341
   KEGG R01197

9. carbon-monoxide,water:ferredoxin oxidoreductase (MNXR8397_i), EC 1.2.7.4
   CO(2) + reduced ferredoxin ⇌ oxidized ferredoxin + H2O + carbon monoxide(1+)  (intracellular)
   Genes: MmarC6_1171 or MmarC6_1172 or MmarC6_1673 or MmarC6_1674
   KEGG R07157

10. Tetrahydrofolate + Acetyl-CoA <=> 5-Methyltetrahydrofolate + CoA + CO (R10243_i), EC 2.3.1.169
   (6S)-5,6,7,8-tetrahydrofolate + acetyl-CoA(4-) ⇌ 5-methyltetrahydrofolate(2-) + CoA + carbon monoxide(1+)  (intracellular)
   Genes: MmarC6_1677 or MmarC6_1678
   KEGG R10243

11. Pyruvate:carbon-dioxide ligase (ADP-forming) (MNXR4112_i), EC 6.4.1.1
   pyruvate + ATP + bicarbonate ⇌ H(+) + oxaloacetate + ADP + phosphate  (intracellular)
   Genes: MmarC6_0611 or MmarC6_0612 or MetaCyc_GHN2_617_MONOMER or MetaCyc_GHN2_618_MONOMER
   KEGG R00344

12. ATP:pyruvate,water phosphotransferase (MNXR4414_i), EC 2.7.9.2
   H2O + pyruvate + ATP ⇌ 2 H(+) + AMP + phosphoenolpyruvate + phosphate  (intracellular)
   Genes: MmarC6_1573 or MmarC6_1065 or MetaCyc_GHN2_1619_MONOMER
   KEGG R00199

13. Acetate:CoA ligase (AMP-forming) (MNXR453_i), EC 6.2.1.1
   diphosphate(3-) + AMP + acetyl-CoA(4-) ⇌ CoA + acetate + ATP  (intracellular)
   Genes: MmarC6_0802 or MmarC6_1399 or MetaCyc_GHN2_811_MONOMER
   KEGG R00235

14. ATP:acetate phosphotransferase (MNXR390_i), EC 2.7.2.1, 2.7.2.15
   acetyl phosphate(2-) + ADP ⇌ acetate + ATP  (intracellular)
   Genes: MetaCyc_GHN2_838_MONOMER
   KEGG R00315

15. acetyl-CoA:phosphate acetyltransferase (MNXR4502_i), EC 2.3.1.8
   CoA + acetyl phosphate(2-) ⇌ acetyl-CoA(4-) + phosphate  (intracellular)
   KEGG R00230

16. Formate:tetrahydrofolate ligase (ADP-forming) (MNXR2319_i), EC 3.5.4.9, 6.3.4.3
   ATP + formate + (6S)-5,6,7,8-tetrahydrofolate ⇌ 10-formyltetrahydrofolate(2-) + ADP + phosphate  (intracellular)
   Genes: MmarC6_0829
   KEGG R00943

17. 5,10-Methenyltetrahydrofolate 5-hydrolase (decyclizing) (MNXR3641_i), EC 3.5.4.9, 6.3.4.3
   H2O + (6R)-5,10-methenyltetrahydrofolate ⇌ H(+) + 10-formyltetrahydrofolate(2-)  (intracellular)
   KEGG R01655

18. formate:NADP+ oxidoreductase (MNXR6148_i), EC 1.2.1.2, 1.2.1.43
   formate + NADP(+) ⇌ CO(2) + NADPH  (intracellular)
   Genes: MmarC6_0813 or MmarC6_0814 or MmarC6_1376 or MmarC6_1377 or MetaCyc_GHN2_823_MONOMER or MetaCyc_GHN2_1419_MONOMER
   KEGG R00134

19. 5,10-methylenetetrahydrofolate:NADP+ oxidoreductase (MNXR3642_i), EC 1.5.1.5
   (6R)-5,10-methylenetetrahydrofolate + NADP(+) ⇌ (6R)-5,10-methenyltetrahydrofolate + NADPH  (intracellular)
   KEGG R01220

20. citrate hydro-lyase (cis-aconitate-forming) (MNXR443_i), EC 4.2.1.3, 4.2.1.4
   H2O + cis-aconitate(3-) ⇌ citrate  (intracellular)
   KEGG R01325

Genes: MmarC6_1167, MmarC6_1168, MmarC6_1169, MmarC6_1170, MmarC6_1341, MetaCyc_GHN2_1206_MONOMER, MetaCyc_GHN2_1208_MONOMER, MetaCyc_GHN2_1448_MONOMER, MetaCyc_GHN2_1205_MONOMER, MmarC6_0802, MmarC6_1399, MetaCyc_GHN2_811_MONOMER, MmarC6_0645, MmarC6_0646, MmarC6_0946, MmarC6_0984, MmarC6_1357, MmarC6_1358, MmarC6_1562, MmarC6_1700, MmarC6_0822, MmarC6_1122, MetaCyc_GHN2_831_MONOMER, MmarC6_0244, MetaCyc_GHN2_245_MONOMER, MmarC6_0611, MmarC6_0612, MetaCyc_GHN2_617_MONOMER, MetaCyc_GHN2_618_MONOMER, MmarC6_1460, MmarC6_1573, MmarC6_1065, MetaCyc_GHN2_1619_MONOMER, MmarC6_1397, MmarC6_1592, MmarC6_1171, MmarC6_1172, MmarC6_1673, MmarC6_1674, MmarC6_0829, MmarC6_0813, MmarC6_0814, MmarC6_1376, MmarC6_1377, MetaCyc_GHN2_823_MONOMER, MetaCyc_GHN2_1419_MONOMER, MmarC6_1677, MmarC6_1678, MetaCyc_GHN2_838_MONOMER